D-galactose degradation I (Leloir pathway) in an organism or community that the file does not name
Subsystem of SRR22360833_bin.13 (ParkinsonLab/Chicken_microbiome), a genome-scale metabolic model of an organism or community that the file does not name. It holds 5 reactions and 4 genes.

1. UDPglucose:alpha-D-galactose-1-phosphate uridylyltransferase, EC 2.7.7.12
   UDP-glucose + D-Galactose 1-phosphate ⇌ Glucose-1-phosphate + UDP-galactose  (cytosol)
   Genes: k141_134024_2348_1410

2. D-Ribose 1,5-phosphomutase, EC 5.4.2.7, 2.7.5.6
   Ribose 1-phosphate ⇌ ribose-5-phosphate  (cytosol)
   Genes: k141_152072_4784_5956 or k141_195778_1722_565

3. D-glucose 1-epimerase, EC 5.1.3.3
   D-Glucose ⇌ beta-D-Glucose  (cytosol)
   Genes: k141_35900_1449_382

4. aldose-1-epimerase, EC 5.1.3.3
   beta D-Galactose ⇌ Galactose  (cytosol)
   Genes: k141_35900_1449_382

5. D-Ribose 1,5-phosphomutase, EC 5.4.2.7, 2.7.5.6
   Ribose 1-phosphate ⇌ alpha-D-Ribose 5-phosphate  (cytosol)
   Genes: k141_152072_4784_5956 or k141_195778_1722_565

Genes: k141_134024_2348_1410, k141_152072_4784_5956, k141_195778_1722_565, k141_35900_1449_382